Pseudomonas_citronellolis_P3B5_SEED_model (roschlec/phdproject): Drug metabolism - cytochrome P450
Organism: Pseudomonas citronellolis
3 reactions and 8 genes.
The model file names no subsystems; reactions are grouped by the subsystem or pathway that their identifiers have in BiGG, VMH, KEGG or MetaCyc, so a group may be only a fragment of its pathway.

1. 4-hydroxy-5-phenyltetrahydro-1,3-oxazin-2-one:NAD+ oxidoreductase, EC 1.1.1.1
   NAD + 4-Hydroxy-5-phenyltetrahydro-1,3-oxazin-2-one ⇌ NADH + H+ + 5-Phenyl-1,3-oxazinane-2,4-dione  (cytosol_0)
   Genes: fig|53408.12.peg.5319 or fig|53408.12.peg.2300 or fig|53408.12.peg.3783 or fig|53408.12.peg.5245 or fig|53408.12.peg.6110 or fig|53408.12.peg.491 or fig|53408.12.peg.3655 or fig|53408.12.peg.2664

2. alcophosphamide:NAD+ oxidoreductase, EC 1.1.1.1
   NADH + H+ + Aldophosphamide ⇌ NAD + Alcophosphamide  (cytosol_0)
   Genes: fig|53408.12.peg.5319 or fig|53408.12.peg.2300 or fig|53408.12.peg.6110 or fig|53408.12.peg.5245 or fig|53408.12.peg.3783 or fig|53408.12.peg.491 or fig|53408.12.peg.3655 or fig|53408.12.peg.2664

3. 2-phenyl-1,3-propanediol monocarbamate:NAD+ oxidoreductase, EC 1.1.1.1
   NAD + 2-Phenyl-1,3-propanediol monocarbamate ⇌ NADH + H+ + 3-Carbamoyl-2-phenylpropionaldehyde  (cytosol_0)
   Genes: fig|53408.12.peg.5319 or fig|53408.12.peg.2300 or fig|53408.12.peg.3783 or fig|53408.12.peg.5245 or fig|53408.12.peg.6110 or fig|53408.12.peg.491 or fig|53408.12.peg.3655 or fig|53408.12.peg.2664